Folate metabolism in Bifidobacterium angulatum DSM 20098
Subsystem of AGORA2 Bifidobacterium angulatum DSM 20098, a genome-scale metabolic model of Bifidobacterium angulatum DSM 20098, version 2.01. It holds 19 reactions and 13 genes.

reaction | equation | compartment | EC | gene rule | PMID
AKP1: alkaline phosphatase (Dihydroneopterin) | 7,8-dihydroneopterin 3-triphosphate(4-) + 3 H2O → Dihydroneopterin + 2 H+ + 3 phosphate | cytosol | 3.1.3.1 | 518635.5.peg.1103 | -
DHNPA: dihydroneopterin aldolase | Dihydroneopterin → 2-Amino-4-hydroxy-6-hydroxymethyl-7,8-dihydropteridine + glycolaldehyde | cytosol | 4.1.2.25 | 518635.7.1565_7.peg | -
DHPS: dihydropteroate synthase | 2-Amino-4-hydroxy-6-hydroxymethyl-7,8-dihydropteridine + 4-Aminobenzoate → Dihydropteroate + H2O | cytosol | 2.5.1.15 | 518635.5.peg.1556 | -
DHFS: dihydrofolate synthase | ATP + Dihydropteroate + L-glutamate → ADP + 7,8-Dihydrofolate + H+ + phosphate | cytosol | 6.3.2.12 | 518635.7.573_11_19.peg | -
DHFOR2: dihydrofolate reductase | 7,8-Dihydrofolate + NADP+ ⇌ Folate + NADPH | cytosol | 1.5.1.3 | 518635.5.peg.149 | -
DHFR: Dihydrofolate Reductase | 7,8-Dihydrofolate + H+ + NADPH ⇌ NADP+ + 5,6,7,8-Tetrahydrofolate | cytosol | 1.5.1.3 | 518635.7.1305_12.peg | -
FPGS_tm: TetrahydrofolateL-glutamate gamma-ligase (ADP-forming) | ATP + L-glutamate + 5,6,7,8-Tetrahydrofolate → ADP + H+ + phosphate + Tetrahydrofolyl-[Glu](2) | cytosol | 6.3.2.17 | 518635.7.573_11_19.peg | -
FTHFL: Formate-Tetrahydrofolate Ligase | ATP + Formate + 5,6,7,8-Tetrahydrofolate → 10-Formyltetrahydrofolate + ADP + phosphate | cytosol | 6.3.2.17 | 518635.5.peg.1522 | -
FPGS7: Folylpolyglutamate Synthetase (10Fthf) | 10-Formyltetrahydrofolate + ATP + 4 L-glutamate → 10-formyltetrahydrofolate-[Glu](5) + ADP + 3 H2O + H+ + phosphate | cytosol | 6.3.2.17 | 518635.5.peg.694 | -
MTHFC: Methenyltetrahydrofolate Cyclohydrolase | H2O + 5,10-Methenyltetrahydrofolate ⇌ 10-Formyltetrahydrofolate + H+ | cytosol | 3.5.4.9 | 518635.5.peg.1160 or 518635.5.peg.1522 | -
HPPK: 2-amino-4-hydroxy-6-hydroxymethyldihydropteridine diphosphokinase | 2-Amino-4-hydroxy-6-hydroxymethyl-7,8-dihydropteridine + ATP → 2-Amino-4-hydroxy-6-hydroxymethyl-7,8-dihydropteridine diphosphate + AMP + H+ | cytosol | 2.7.6.3 | 518635.7.1565_7.peg | -
FOLD3: dihydropteroate synthase | 2-Amino-4-hydroxy-6-hydroxymethyl-7,8-dihydropteridine diphosphate + 4-Aminobenzoate → Dihydropteroate + Diphosphate | cytosol | 2.5.1.15 | 518635.7.1564.peg | -
DAPMDH: Meso-diaminopimelate D-dehydrogenase | meso-2,6-Diaminoheptanedioate + H2O + NADP+ ⇌ H+ + L-2-Amino-6-oxopimelate + NADPH + Ammonium | cytosol | 1.4.1.16 | 518635.7.351.peg | -
METFR: methylenetetrahydrofolate reductase NADPH2 | 5-Methyltetrahydrofolate + NADP+ ⇌ 2 H+ + 5,10-Methylenetetrahydrofolate + NADPH | cytosol | 1.5.1.20 | 518635.5.peg.858 | -
MTHFD: Methylenetetrahydrofolate Dehydrogenase (NADP) | 5,10-Methylenetetrahydrofolate + NADP+ ⇌ 5,10-Methenyltetrahydrofolate + NADPH | cytosol | 1.5.1.5 | 518635.5.peg.1160 | -
r0120: GTP 7, 8-8, 9-Dihydrolase | GTP + H2O → Formamidopyrimidine nucleoside triphosphate | cytosol | 3.5.4.16 | 518635.5.peg.1555 | -
r0775: Formamidopyrimidine Nucleoside Triphosphate 7, 8-8, 9-Dihydrolase | Formamidopyrimidine nucleoside triphosphate + H2O → 2,5-Diaminopyrimidine nucleoside triphosphate + Formate + H+ | cytosol | 3.5.4.16 | 518635.5.peg.1555 | -
r0777: GTP 7, 8-8, 9-Dihydrolase | 2,5-Diaminopyrimidine nucleoside triphosphate → 2,5-Diamino-6-(5-triphosphoryl-3,4-trihydroxy-2-oxopentyl)- amino-4-oxopyrimidine | cytosol | 3.5.4.16 | 518635.5.peg.1555 | -
r0708: 2-Amino-4-Hydroxy-6- (Erythro-1, 2, 3-Trihydroxypropyl) Dihydropteridine Triphosphate 7, 8-8, 9-Dihydrolase | 7,8-dihydroneopterin 3-triphosphate(4-) + H2O → 2,5-Diamino-6-(5-triphosphoryl-3,4-trihydroxy-2-oxopentyl)- amino-4-oxopyrimidine | cytosol | 3.5.4.16 | 518635.5.peg.1555 | -